Selenocompound metabolism in Pseudomonas entomophila (strain L48)
Subsystem of Path2Models BMID000000141579, a genome-scale metabolic model of Pseudomonas entomophila (strain L48). It holds 11 reactions and 17 genes.
The model assigns no subsystems; reactions are grouped by the KEGG pathway of their KEGG reaction, so a group may be only a fragment of its pathway. Arrows are two-way because the pipeline did not curate directions.

- 2 H(+) + 3 H2O + 3 NADP(+) + hydrogen selenide ⇌ 5 H(+) + selenous acid + 3 NADPH in the intracellular. Hydrogen selenide:NADP+ oxidoreductase (EC 1.8.1.2, 1.8.1.9), encoded by trxB. KEGG R03596.
- H(+) + selenous acid + 4 glutathione ⇌ glutathione disulfide(2-) + 3 H2O + selenodiglutathione(2-) in the intracellular. R09367, no gene assigned. KEGG R09367.
- H2O + ATP + hydrogen selenide ⇌ H(+) + selenophosphate + AMP + phosphate in the intracellular. ATP:selenide, water phosphotransferase (EC 2.7.9.3), encoded by selD or MetaCyc_GJB8_927_MONOMER. KEGG R03595.
- H(+) + phosphate + L-selenocysteinyl-tRNA(Sec) ⇌ selenophosphate + L-seryl-tRNA(Sec) in the intracellular. selenophosphate:L-seryl-tRNASec selenium transferase (EC 2.9.1.1), encoded by selA or MetaCyc_GJB8_531_MONOMER. KEGG R08219.
- NH4(+) + 2-oxobutanoate + methylselenol ⇌ L-selenomethionine + H2O in the intracellular. Selenomethionine methanethiol-lyase (deaminating) (EC 4.4.1.1, 4.4.1.11), encoded by PSEEN_RS20935. KEGG R04770.
- diphosphate(3-) + AMP + Sem-tRNA(Met) ⇌ L-selenomethionine + ATP + tRNA(Met) in the intracellular. Selenomethionine:tRNAMet ligase (AMP-forming) (EC 6.1.1.10), encoded by PSEEN_RS04560 or metG. KEGG R04773.
- 5 H(+) + L-selenomethionine + tetrahydropteroyltri-L-glutamate(4-) ⇌ 5 H(+) + selenohomocysteine + 5-methyltetrahydropteroyltri-L-glutamate(4-) in the intracellular. 5-methyltetrahydropteroyltri-L-glutamate:L-selenohomocysteine Se-methyltransferase (EC 2.1.1.13, 2.1.1.14), encoded by PSEEN_RS12725 or metH or metE or MetaCyc_GJB8_2604_MONOMER or MetaCyc_GJB8_4409_MONOMER. KEGG R09365.
- 2 H(+) + selenic acid + ATP ⇌ 2 H(+) + diphosphate(3-) + adenosine 5'-phosphoselenate in the intracellular. ATP:selenate adenylyltransferase (EC 2.7.7.4), encoded by cysN or cysD or MetaCyc_GJB8_4296_MONOMER. KEGG R04929.
- 2 H2O + 2 NADP(+) + methylselenol ⇌ 2 H(+) + Methylselenic acid + 2 NADPH in the intracellular. methaneselenol:NADP+ oxidoreductase (EC 1.8.1.9), encoded by trxB. KEGG R09372.
- H(+) + O-phosphonato-L-homoserine(2-) + L-selenocysteine zwitterion ⇌ H(+) + L-selenocystathionine + phosphate in the intracellular. O-phosphorylhomoserine:selenocysteine Se-(3-amino-3-carboxypropyl)transferase (EC 2.5.1.-, 2.5.1.48), encoded by PSEEN_RS18625. KEGG R04944.
- H(+) + L-selenocystathionine + succinate(2-) ⇌ L-selenocysteine zwitterion + O-succinyl-L-homoserinate(1-) in the intracellular. O4-succinyl-L-homoserine:L-selenocysteine Se-(3-amino-3-carboxypropyl)transferase (EC 2.5.1.48), encoded by PSEEN_RS18625. KEGG R04946.